One subsystem of AGORA2 Escherichia coli KTE136, a genome-scale metabolic model of Escherichia coli KTE136, version 2.01: 35 reactions and 37 genes.

reaction | equation | compartment | EC | gene rule | PMID
2-Aryl-2-methylmalonate carboxy-lyase | 2-Aryl-2-methylmalonate + H+ <-> 2-Arylpropionate + CO2 | cytosol | - | A1YO_RS08480 or WP_001283499.1 | -
alcophosphamide:NAD+ oxidoreductase | Aldophosphamide + H+ + NADH <-> Alcophosphamide + NAD+ | cytosol | - | A1YO_RS20305 or A1YO_RS18065 or A1YO_RS02575 or A1YO_RS12610 or A1YO_RS13605 | -
2-carboxybenzaldehyde dehydrogenase | H2O + NAD+ + o-Formylbenzoic acid <-> 2 H+ + NADH + Phthalate | cytosol | - | WP_001289165.1 or A1YO_RS03350 or WP_000799956.1 | -
Cyclohexylamine:oxygen oxidoreductase (deaminating) | Cyclohexylamine + H2O + O2 -> Cyclohexanone + Hydrogen peroxide + Ammonium | cytosol | - | WP_001094504.1 or A1YO_RS07530 | -
(1-Hydroxycyclohexan-1-yl)acetyl-CoA cyclohexanone-lyase | (1-Hydroxycyclohexan-1-yl)acetyl-CoA <-> Acetyl-CoA + Cyclohexanone + H+ | cytosol | - | A1YO_RS17940 or WP_001013499.1 | -
cis-3-Chloro-2-propene-1-ol:NAD+ oxidoreductase | cis-3-Chloro-2-propene-1-ol + NAD+ <-> cis-3-Chloroallyl aldehyde + H+ + NADH | cytosol | - | A1YO_RS12610 or A1YO_RS13605 or A1YO_RS20305 or A1YO_RS18065 or A1YO_RS02575 | -
Cephalosporin-C acetylhdrolase | Cephalosporin C + H2O <-> Acetate + Deacetylcephalosporin C + H+ | cytosol | - | WP_001296987.1 | -
Malonyl-CoA:3,4-dichloroaniline N-malonyltransferase | 3,4-Dichloroaniline + Malonyl-CoA <-> N-(3,4-Dichlorophenyl)-malonamate + CoA | cytosol | - | WP_000187899.1 or A1YO_RS12685 | -
Dichloromethane chloride-lyase (chloride-hydrolysing) | Dichloromethane + H2O <-> 2 Hydrochloric Acid + formaldehyde | cytosol | - | A1YO_RS01270 or A1YO_RS05140 or WP_000281680.1 | -
formaldehyde:NAD+ oxidoreductase (mycothiol-formylating) | formaldehyde + Mycothiol + NAD+ <-> H+ + NADH + S-Formylmycothiol | cytosol | - | A1YO_RS03350 or WP_001289165.1 or WP_000799956.1 | -
5,6-dihydro-5-fluorouracil amidohydrolase | 5,6-Dihydro-5-fluorouracil + H2O <-> alpha-Fluoro-beta-ureidopropionic acid + H+ | cytosol | - | A1YO_RS20840 | -
5-deoxy-5-fluorocytidine aminohydrolase | 5-Deoxy-5-fluorocytidine + H2O + H+ <-> 5-Deoxy-5-fluorouridine + Ammonium | cytosol | - | A1YO_RS17125 | -
N-Formimino-L-aspartate iminohydrolase | H2O + N-Formimino-L-aspartate <-> N-Formyl-L-aspartate + Ammonium | cytosol | - | A1YO_RS17190 | -
ATP:5-fluorodeoxyuridine 5-phosphotransferase | 5-Fluorodeoxyuridine + ATP <-> 5-Fluorodeoxyuridine monophosphate + ADP | cytosol | - | WP_001173673.1 | -
ATP:5-fluorouridine 5-phosphotransferase | 5-Fluorouridine + ATP <-> 5-Fluorouridine monophosphate + ADP | cytosol | - | WP_000808376.1 or A1YO_RS06510 | -
5-fluorouridine monophosphate:diphosphate phospho-alpha-D-ribosyl-transferase | 5-Fluorouracil + H+ + 5-Phospho-alpha-D-ribose 1-diphosphate <-> 5-Fluorouridine monophosphate + Diphosphate | cytosol | - | A1YO_RS08720 or WP_000334220.1 | -
ATP:guanidinoethyyl-methyl-phosphate phosphotransferase | ATP + Guanidinoethyl methyl phosphate <-> ADP + H+ + N-Phosphoguanidinoethyl methyl phosphate | cytosol | - | A1YO_RS07900 or WP_000529576.1 | -
4-Hydroxybenzoylformate carboxy-lyase | 4-Hydroxybenzoylformate + H+ <-> 4-Hydroxybenzaldehyde (iJN746) + CO2 | cytosol | - | A1YO_RS11175 | -
Trichloroethanol:NAD+ Oxidoreductase | Chloral Hydrate + H+ + NADH -> Trichloroethanol + H2O + NAD+ | cytosol | 1.1.1.1 | A1YO_RS20305 or A1YO_RS18065 or A1YO_RS02575 or A1YO_RS12610 or A1YO_RS13605 | -
4-Hydroxymethylsalicylaldehyde: NAD+ Oxidoreductase | 2-Hydroxy-4-hydroxymethyl-benzaldehyde + H2O + NAD+ <-> 4-Hydroxymethylsalicylate + 2 H+ + NADH | cytosol | - | WP_000799956.1 or A1YO_RS03350 or WP_001289165.1 | -
1-Hydroxy-2-naphthaldehyde: NAD+ Oxidoreductase | 1-Hydroxy-2-naphthaldehyde + H2O + NAD+ <-> 1-Hydroxy-2-naphthoate + 2 H+ + NADH | cytosol | - | WP_000799956.1 or WP_001289165.1 or A1YO_RS03350 | -
2-hydroxy-6-oxocyclohexane-1-carbonyl-CoA hydrolase (decyclizing) | 6-Oxo-2-hydroxycyclohexane-1-carboxyl-CoA + H2O <-> 3-Hydroxypimelyl-CoA + H+ | cytosol | - | A1YO_RS09435 or A1YO_RS17925 | -
4-hydroxy-5-phenyltetrahydro-1,3-oxazin-2-one:NAD+ oxidoreductase | 4-Hydroxy-5-phenyltetrahydro-1,3-oxazin-2-one + NAD+ <-> 5-Phenyl-1,3-oxazinane-2,4-dione + H+ + NADH | cytosol | - | A1YO_RS12610 or A1YO_RS13605 or A1YO_RS20305 or A1YO_RS02575 or A1YO_RS18065 | -
3-Isopropylbut-3-enoyl-CoA thioesterase | 3-Isopropylbut-3-enoyl-CoA + H2O <-> 3-Isopropylbut-3-enoic acid + CoA + 2 H+ | cytosol | - | A1YO_RS09435 or A1YO_RS17925 | -
2-Ketocyclohexane-1-carboxyl-CoA Hydrolase | 2-Oxocyclohexane-1-carbonyl-CoA + H2O <-> 2 H+ + Pimeloyl-CoA | cytosol | - | A1YO_RS17925 or A1YO_RS09435 | -
ATP:5-methyldeoxycytidine-5-phosphate phosphotransferase | ATP + Deoxy-5-methylcytidylate <-> 5-Methyldeoxycytidine diphosphate + ADP | cytosol | - | WP_000224573.1 | -
3-Methylsalicylaldehyde: NAD+ Oxidoreductase | H2O + 2-Hydroxy-3-methylbenzaldehyde + NAD+ <-> 3-Methylsalicylate + 2 H+ + NADH | cytosol | - | A1YO_RS03350 or WP_001289165.1 or WP_000799956.1 | -
1-Naphthaldehyde: NAD+ Oxidoreductase | 1-Naphthaldehyde + H2O + NAD+ <-> alpha-Naphthoic acid + 2 H+ + NADH | cytosol | - | WP_000799956.1 or A1YO_RS03350 or WP_001289165.1 | -
2-Naphthaldehyde: NAD+ Oxidoreductase | 2-Naphthaldehyde + H2O + NAD+ <-> beta-Naphthoic acid + 2 H+ + NADH | cytosol | - | WP_000799956.1 or WP_001289165.1 or A1YO_RS03350 | -
Penicillin hydrolase | H2O + Penicillin <-> H+ + Penicilloic acid | cytosol | - | A1YO_RS20840 | -
Penicillin G Hydrolase | H2O + Penicillin G -> Benzylpenicilloic acid + H+ | cytosol | - | A1YO_RS20840 | -
2-phenyl-1,3-propanediol monocarbamate:NAD+ oxidoreductase | 2-Phenyl-1,3-propanediol monocarbamate + NAD+ <-> 3-Carbamoyl-2-phenylpropionaldehyde + H+ + NADH | cytosol | - | A1YO_RS02575 or A1YO_RS18065 or A1YO_RS20305 or A1YO_RS13605 or A1YO_RS12610 | -
trans-3-Chloro-2-propene-1-ol:NAD+ oxidoreductase | NAD+ + trans-3-Chloro-2-propene-1-ol <-> H+ + NADH + trans-3-Chloroallyl aldehyde | cytosol | - | A1YO_RS12610 or A1YO_RS13605 or A1YO_RS20305 or A1YO_RS18065 or A1YO_RS02575 | -
6-thioinosine 5-monophosphate:NAD+ oxidoreductase | 6-Thioinosine 5-monophosphate + H2O + NAD+ <-> 6-Thioxanthine 5-monophosphate + H+ + NADH | cytosol | - | WP_001299507.1 | -
ATP:viomycin O-phosphotransferase | ATP + Viomycin <-> ADP + H+ + O-Phosphoviomycin | cytosol | - | A1YO_RS21375 or WP_000002907.1 | -

Subsystem: Xenobiotics metabolism